Fluorobenzoate degradation in Escherichia coli DH1
Subsystem of AGORA2 Escherichia coli DH1, a genome-scale metabolic model of Escherichia coli DH1, version 2.01. It holds 3 reactions and 1 gene.

1. 3-fluorocyclohexadiene-cis,cis-1,2-diol-1-carboxylate:NAD+oxidoreductase (decarboxylating) (3FCHDCOR)
   3-Fluorocyclohexadiene-cis,cis-1,2-diol-1-carboxylate + NAD+ -> 3-Fluorocatechol + CO2 + NADH  (cytosol)
   Genes: WP_000347651.1

2. 4-fluorocyclohexadiene-cis,cis-1,2-diol-1-carboxylate:NAD+oxidoreductase (decarboxylating) (4FCHDCOR)
   4-Fluorocyclohexadiene-cis,cis-1,2-diol-1-carboxylate + NAD+ <-> 4-Fluorocatechol + CO2 + NADH  (cytosol)
   Genes: WP_000347651.1

3. 5-Fluorocyclohexadiene-cis,cis-1,2-diol-1-carboxylate:NAD+oxidoreductase (decarboxylating) (5FCHDCOR)
   5-Fluorocyclohexadiene-cis,cis-1,2-diol-1-carboxylate + NAD+ <-> 4-Fluorocatechol + CO2 + NADH  (cytosol)
   Genes: WP_000347651.1